Metabolic pathways - Mesorhizobium sp. ANAO-SY3R2 (part 7 of 8)
KEGG pathway mess01100
Organism: Mesorhizobium sp. ANAO-SY3R2 (Prokaryotes > Bacteria > Alphaproteobacteria > Mesorhizobium)
Derived from the reference map by orthology, which does not show that the pathway is active here.

## Further reactions
Hydroxyproline <=> L-1-Pyrroline-3-hydroxy-5-carboxylate. Hydroxyproline + NAD+ <=> L-1-Pyrroline-3-hydroxy-5-carboxylate + NADH + H+ (R03291, EC 1.5.1.2). Catalysed by pyrroline-5-carboxylate reductase: proC.
Hydroxyproline <=> L-1-Pyrroline-3-hydroxy-5-carboxylate. Hydroxyproline + NADP+ <=> L-1-Pyrroline-3-hydroxy-5-carboxylate + NADPH + H+ (R03293, EC 1.5.1.2). Catalysed by pyrroline-5-carboxylate reductase: proC.
alpha-D-Ribose 1-phosphate <=> D-Ribose 5-phosphate (R01057, EC 5.4.2.2, 5.4.2.7). Catalysed by phosphoglucomutase: ABSY17_18430; phosphopentomutase: ABSY17_21090; phosphomannomutase / phosphoglucomutase: ABSY17_18390.
UMP <=> UTP. UTP + H2O <=> UMP + Diphosphate (R00662, EC 3.6.1.9, 3.6.1.-). Catalysed by nucleoside triphosphate diphosphatase: mazG; nucleoside triphosphate pyrophosphatase: ABSY17_19580, ABSY17_23960.
UMP <=> Uridine. UMP + H2O <=> Uridine + Orthophosphate (R00963, EC 3.1.3.5). Catalysed by 5'/3'-nucleotidase: ABSY17_01425, surE; 5'-nucleotidase / UDP-sugar diphosphatase: ABSY17_07805.
UMP <=> Uracil. UMP + Diphosphate <=> Uracil + 5-Phospho-alpha-D-ribose 1-diphosphate (R00966, EC 2.4.2.9). Catalysed by uracil phosphoribosyltransferase: upp (ABSY17_21635).
Thiamin diphosphate <=> Thiamin triphosphate. Thiamin diphosphate + ADP <=> Thiamin triphosphate + AMP (R11319, EC 2.7.4.3). Catalysed by adenylate kinase: ABSY17_14025.
Inositol 1-phosphate <=> myo-Inositol. Inositol 1-phosphate + H2O <=> myo-Inositol + Orthophosphate (R01185, EC 3.1.3.25). Catalysed by myo-inositol-1(or 4)-monophosphatase: ABSY17_05115, ABSY17_05965, ABSY17_05970, ABSY17_17140.
myo-Inositol <=> 2,4,6/3,5-Pentahydroxycyclohexanone. myo-Inositol + NAD+ <=> 2,4,6/3,5-Pentahydroxycyclohexanone + NADH + H+ (R01183, EC 1.1.1.18). Catalysed by myo-inositol 2-dehydrogenase / D-chiro-inositol 1-dehydrogenase: iolG (ABSY17_08345).
2,4,6/3,5-Pentahydroxycyclohexanone <=> 3D-3,5/4-Trihydroxycyclohexane-1,2-dione. 2,4,6/3,5-Pentahydroxycyclohexanone <=> 3D-3,5/4-Trihydroxycyclohexane-1,2-dione + H2O (R02782, EC 4.2.1.44). Catalysed by inosose dehydratase: iolE (ABSY17_08360).
3D-3,5/4-Trihydroxycyclohexane-1,2-dione <=> 5-Deoxy-D-glucuronate. 3D-3,5/4-Trihydroxycyclohexane-1,2-dione + H2O <=> 5-Deoxy-D-glucuronate (R08603, EC 3.7.1.22). Catalysed by 3D-(3,5/4)-trihydroxycyclohexane-1,2-dione acylhydrolase (decyclizing): iolD (ABSY17_08355).
5-Deoxy-D-glucuronate <=> 2-Deoxy-5-keto-D-gluconic acid (R08503, EC 5.3.1.30). Catalysed by 5-deoxy-glucuronate isomerase: iolB (ABSY17_08370).
Menaquinone <=> Menaquinol. Menaquinone + H+ + NADH <=> Menaquinol + NAD+ (R02964, EC 1.6.5.2). Catalysed by NAD(P)H dehydrogenase (quinone): wrbA (ABSY17_15600).
4-Hydroxybenzoate <=> 3,4-Dihydroxybenzoate. 4-Hydroxybenzoate + Oxygen + NADPH + H+ <=> 3,4-Dihydroxybenzoate + NADP+ + H2O (R01298, EC 1.14.13.2). Catalysed by p-hydroxybenzoate 3-monooxygenase: pobA (ABSY17_23060).
2-Polyprenyl-6-methoxyphenol <=> 2-Polyprenyl-6-methoxy-1,4-benzoquinone. 2-Polyprenyl-6-methoxyphenol + Oxygen <=> 2-Polyprenyl-6-methoxy-1,4-benzoquinone + H2O (R08773, EC 1.14.13.-). Catalysed by 2-octaprenyl-6-methoxyphenol hydroxylase: ABSY17_13200, ABSY17_25005.
2-Polyprenyl-6-methoxy-1,4-benzoquinone <=> 2-Polyprenyl-3-methyl-6-methoxy-1,4-benzoquinone. 2-Polyprenyl-6-methoxy-1,4-benzoquinone + S-Adenosyl-L-methionine <=> 2-Polyprenyl-3-methyl-6-methoxy-1,4-benzoquinone + S-Adenosyl-L-homocysteine (R08774). Catalysed by demethylmenaquinone methyltransferase / 2-methoxy-6-polyprenyl-1,4-benzoquinol methylase: ubiE.
Links Ubiquinol and Ubiquinone. 2 Ubiquinol + Oxygen + 4 H+ <=> 2 Ubiquinone + 2 H2O + 4 H+ (R11325, EC 7.1.1.7). Catalysed by cytochrome bd ubiquinol oxidase subunit I: ABSY17_03830; cytochrome bd ubiquinol oxidase subunit II: cydB (ABSY17_03825).
Carboxynorspermidine <=> Norspermidine. Carboxynorspermidine <=> Norspermidine + CO2 (R09082, EC 4.1.1.96). Catalysed by carboxynorspermidine decarboxylase: nspC (ABSY17_02930).
meso-2,6-Diaminoheptanedioate <=> UDP-N-acetylmuramoyl-L-alanyl-gamma-D-glutamyl-meso-2,6-diaminopimelate. ATP + UDP-N-acetylmuramoyl-L-alanyl-D-glutamate + meso-2,6-Diaminoheptanedioate <=> ADP + Orthophosphate + UDP-N-acetylmuramoyl-L-alanyl-gamma-D-glutamyl-meso-2,6-diaminopimelate (R02788, EC 6.3.2.13). Catalysed by UDP-N-acetylmuramoyl-L-alanyl-D-glutamate--2,6-diaminopimelate ligase: ABSY17_10190.
UDP-N-acetylmuramoyl-L-alanyl-gamma-D-glutamyl-meso-2,6-diaminopimelate <=> UDP-N-acetylmuramoyl-L-alanyl-D-glutamyl-6-carboxy-L-lysyl-D-alanyl-D-alanine. ATP + UDP-N-acetylmuramoyl-L-alanyl-gamma-D-glutamyl-meso-2,6-diaminopimelate + D-Alanyl-D-alanine <=> ADP + Orthophosphate + UDP-N-acetylmuramoyl-L-alanyl-D-glutamyl-6-carboxy-L-lysyl-D-alanyl-D-alanine (R04617, EC 6.3.2.10). Catalysed by UDP-N-acetylmuramoyl-tripeptide--D-alanyl-D-alanine ligase: ABSY17_10195.
UDP-N-acetylmuramoyl-L-alanyl-D-glutamyl-6-carboxy-L-lysyl-D-alanyl-D-alanine <=> Undecaprenyl-diphospho-N-acetylmuramoyl-L-alanyl-D-glutamyl-meso-2,6-diaminopimeloyl-D-alanyl-D-alanine. UDP-N-acetylmuramoyl-L-alanyl-D-glutamyl-6-carboxy-L-lysyl-D-alanyl-D-alanine + di-trans,poly-cis-Undecaprenyl phosphate <=> UMP + Undecaprenyl-diphospho-N-acetylmuramoyl-L-alanyl-D-glutamyl-meso-2,6-diaminopimeloyl-D-alanyl-D-alanine (R05630, EC 2.7.8.13). Catalysed by phospho-N-acetylmuramoyl-pentapeptide-transferase: mraY (ABSY17_10200).
Undecaprenyl-diphospho-N-acetylmuramoyl-L-alanyl-D-glutamyl-meso-2,6-diaminopimeloyl-D-alanyl-D-alanine <=> Undecaprenyl-diphospho-N-acetylmuramoyl-(N-acetylglucosamine)-L-alanyl-D-glutamyl-meso-2,6-diaminopimeloyl-D-alanyl-D-alanine. Undecaprenyl-diphospho-N-acetylmuramoyl-L-alanyl-D-glutamyl-meso-2,6-diaminopimeloyl-D-alanyl-D-alanine + UDP-N-acetyl-alpha-D-glucosamine <=> Undecaprenyl-diphospho-N-acetylmuramoyl-(N-acetylglucosamine)-L-alanyl-D-glutamyl-meso-2,6-diaminopimeloyl-D-alanyl-D-alanine + UDP (R05032, EC 2.4.1.227). Catalysed by UDP-N-acetylglucosamine--N-acetylmuramyl-(pentapeptide) pyrophosphoryl-undecaprenol N-acetylglucosamine transferase: murG (ABSY17_10215).
UDP-glucose <=> D-Glucose 1-phosphate. UDP-glucose + H2O <=> UMP + D-Glucose 1-phosphate (R00287, EC 3.6.1.9). Catalysed by nucleoside triphosphate diphosphatase: mazG.
Sucrose <=> D-Glucose + D-Fructose. Sucrose + H2O <=> D-Fructose + D-Glucose (R00801, EC 3.2.1.20). Catalysed by alpha-glucosidase: ABSY17_18420, ABSY17_22135.
D-Glucuronolactone <=> D-Glucarate. D-Glucuronolactone + NAD+ + 2 H2O <=> D-Glucarate + NADH + H+ (R02957, EC 1.2.1.3). Catalysed by aldehyde dehydrogenase (NAD+): ABSY17_02055, ABSY17_03095, ABSY17_07050, ABSY17_07155, ABSY17_20525, ABSY17_22690.
2,5-Dioxopentanoate <=> 2-Oxoglutarate. 2,5-Dioxopentanoate + NAD+ + H2O <=> 2-Oxoglutarate + NADH + H+ (R11768, EC 1.2.1.-). Catalysed by alpha-ketoglutaric semialdehyde dehydrogenase: ABSY17_03260, ABSY17_22235.
O-Succinyl-L-homoserine <=> L-Homocysteine. O-Succinyl-L-homoserine + Hydrogen sulfide <=> L-Homocysteine + Succinate (R01288, EC 2.5.1.-). Catalysed by O-succinylhomoserine sulfhydrylase: ABSY17_20070.
Indole-3-acetaldehyde <=> Indole-3-acetate. Indole-3-acetaldehyde + NAD+ + H2O <=> Indole-3-acetate + NADH + H+ (R02678, EC 1.2.1.3). Catalysed by aldehyde dehydrogenase (NAD+): ABSY17_02055, ABSY17_03095, ABSY17_07050, ABSY17_07155, ABSY17_20525, ABSY17_22690.
(Indol-3-yl)acetamide <=> Indole-3-acetate. (Indol-3-yl)acetamide + H2O <=> Indole-3-acetate + Ammonia (R03096, EC 3.5.1.4). Catalysed by amidase: ABSY17_07950, ABSY17_22280.
(Indol-3-yl)acetamide <=> 3-Indoleacetonitrile. (Indol-3-yl)acetamide <=> 3-Indoleacetonitrile + H2O (R04020, EC 4.2.1.84). Catalysed by nitrile hydratase subunit alpha: nthA (ABSY17_10890); nitrile hydratase subunit beta: nthB (ABSY17_10895).
4-Hydroxybenzoyl-CoA <=> 4-Hydroxybenzoate. 4-Hydroxybenzoyl-CoA + H2O <=> 4-Hydroxybenzoate + CoA (R01301, EC 3.1.2.23). Catalysed by 4-hydroxybenzoyl-CoA thioesterase: ABSY17_04095.
L-Formylkynurenine <=> Formylanthranilate. L-Formylkynurenine + H2O <=> Formylanthranilate + L-Alanine (R03936, EC 3.7.1.3). Catalysed by kynureninase: kynU.
Anthranilate <=> L-Kynurenine. L-Kynurenine + H2O <=> Anthranilate + L-Alanine (R00987, EC 3.7.1.3). Catalysed by kynureninase: kynU.
3-Hydroxyanthranilate <=> Cinnavalininate. 2 3-Hydroxyanthranilate + 4 Oxygen <=> Cinnavalininate + 2 Superoxide + 2 Hydrogen peroxide + 2 H+ (R02670, EC 1.11.1.21). Catalysed by catalase-peroxidase: katG.
Nicotinate D-ribonucleotide <=> Nicotinate. Nicotinate D-ribonucleotide + Diphosphate + ADP + Orthophosphate <=> Nicotinate + 5-Phospho-alpha-D-ribose 1-diphosphate + ATP + H2O + H+ (R01724, EC 6.3.4.21). Catalysed by nicotinate phosphoribosyltransferase: pncB (ABSY17_22615).
Nicotinate <=> Nicotinamide. Nicotinamide + H2O <=> Nicotinate + Ammonia (R01268, EC 3.5.1.19). Catalysed by nicotinamidase/pyrazinamidase: pncA (ABSY17_22655).
Nicotinate D-ribonucleotide <=> Deamino-NAD+. Deamino-NAD+ + H2O <=> AMP + Nicotinate D-ribonucleotide (R03004, EC 3.6.1.22, 3.6.1.9). Catalysed by NAD+ diphosphatase: nudC (ABSY17_20945); nucleoside triphosphate diphosphatase: mazG.
Nicotinate D-ribonucleotide <=> Nicotinate D-ribonucleoside. Nicotinate D-ribonucleotide + H2O <=> Nicotinate D-ribonucleoside + Orthophosphate (R03346, EC 3.1.3.5). Catalysed by 5'/3'-nucleotidase: ABSY17_01425, surE; 5'-nucleotidase / UDP-sugar diphosphatase: ABSY17_07805.
Nicotinate D-ribonucleoside <=> Nicotinate. Nicotinate D-ribonucleoside + Orthophosphate <=> Nicotinate + alpha-D-Ribose 1-phosphate + H+ (R02295, EC 2.4.2.1). Catalysed by purine-nucleoside phosphorylase: ABSY17_21650; purine-nucleoside phosphorylase: deoD.
NAD+ <=> NADP+. ATP + NAD+ <=> ADP + NADP+ (R00104, EC 2.7.1.23). Catalysed by NAD+ kinase: ABSY17_14265.
NAD+ <=> Nicotinamide. NAD+ + Histone N6-acetyl-L-lysine + H2O <=> Nicotinamide + Histone-L-lysine + O-Acetyl-ADP-ribose + H+ (R10633, EC 2.3.1.286). Catalysed by NAD-dependent protein deacetylase/lipoamidase: ABSY17_18765.
NAD+ <=> Nicotinamide. NAD+ + Protein N6-acetyl-L-lysine + H2O <=> Nicotinamide + Protein lysine + O-Acetyl-ADP-ribose + H+ (R10634, EC 2.3.1.286). Catalysed by NAD-dependent protein deacetylase/lipoamidase: ABSY17_18765.
NAD+ <=> NADP+. NADPH + NAD+ + H+ <=> NADP+ + NADH + H+ (R13176, EC 7.1.1.1). Catalysed by proton-translocating NAD(P)+ transhydrogenase subunit alpha: ABSY17_07440, ABSY17_07445; proton-translocating NAD(P)+ transhydrogenase subunit beta: ABSY17_07450.
dGDP <=> dGTP. dGTP + Pyruvate <=> dGDP + Phosphoenolpyruvate (R01858, EC 2.7.1.40). Catalysed by pyruvate kinase: pyk.
dGDP <=> dGMP. ATP + dGMP <=> ADP + dGDP (R02090, EC 2.7.4.8). Catalysed by guanylate kinase: gmk.
dCDP <=> dCMP. ATP + dCMP <=> ADP + dCDP (R01665, EC 2.7.4.25). Catalysed by CMP/dCMP kinase: cmk.
Links Enzyme N6-(lipoyl)lysine + 4-Methyl-2-oxopentanoate and [Dihydrolipoyllysine-residue (2-methylpropanoyl)transferase] S-(3-methylbutanoyl)dihydrolipoyllysine. 4-Methyl-2-oxopentanoate + Enzyme N6-(lipoyl)lysine <=> [Dihydrolipoyllysine-residue (2-methylpropanoyl)transferase] S-(3-methylbutanoyl)dihydrolipoyllysine + CO2 (R01702, EC 1.2.4.4). Catalysed by 2-oxoisovalerate dehydrogenase E1 component subunit alpha: ABSY17_02105, ABSY17_06115; 2-oxoisovalerate dehydrogenase E1 component subunit beta: ABSY17_02110, ABSY17_06120; 2-oxoisovalerate dehydrogenase E1 component: ABSY17_03925.
L-Alanine <=> Pyruvate. L-Alanine + NAD+ + H2O <=> Pyruvate + Ammonia + NADH + H+ (R00396, EC 1.4.1.1). Catalysed by alanine dehydrogenase: ald (ABSY17_14350).
L-Alanine <=> L-Aspartate. L-Aspartate <=> L-Alanine + CO2 (R00397, EC 4.1.1.12). Catalysed by aspartate 4-decarboxylase: ABSY17_22370.
L-Alanine <=> D-Alanine (R00401, EC 5.1.1.1). Catalysed by alanine racemase: alr (ABSY17_23135).
2,3-Dihydroxytoluene <=> 2-Hydroxy-6-keto-2,4-heptadienoate. 2,3-Dihydroxytoluene + Oxygen <=> 2-Hydroxy-6-keto-2,4-heptadienoate (R04089, EC 1.13.11.2). Catalysed by catechol 2,3-dioxygenase: ABSY17_15800.
Formate <=> CO2. Formate + NAD+ <=> H+ + CO2 + NADH (R00519, EC 1.17.1.9). Catalysed by formate dehydrogenase major subunit: fdnG (ABSY17_02710), fdhF (ABSY17_20445); formate dehydrogenase iron-sulfur subunit: fdxH (ABSY17_02705), ABSY17_20440; formate dehydrogenase subunit delta: ABSY17_20455; formate dehydrogenase subunit gamma: ABSY17_02700, ABSY17_20435.
Formate <=> Oxalate. Oxalate <=> Formate + CO2 (R00522, EC 4.1.1.2). Catalysed by oxalate decarboxylase: ABSY17_08005.
L-Citrulline <=> L-Arginine. L-Arginine + H2O <=> L-Citrulline + Ammonia (R00552, EC 3.5.3.6). Catalysed by arginine deiminase: arcA (ABSY17_11920), ABSY17_13600.
4-Guanidinobutanamide <=> 4-Guanidinobutanoate. 4-Guanidinobutanamide + H2O <=> 4-Guanidinobutanoate + Ammonia (R03180, EC 3.5.1.4). Catalysed by amidase: ABSY17_07950, ABSY17_22280.
D-Arginine <=> 5-Guanidino-2-oxopentanoate. D-Arginine + 2-Oxo acid <=> 5-Guanidino-2-oxopentanoate + D-Amino acid (R02924, EC 2.6.1.21). Catalysed by D-alanine transaminase: ABSY17_02180, ABSY17_02855, ABSY17_03460, ABSY17_12750.
L-Arginine <=> 5-Guanidino-2-oxopentanoate. L-Arginine + Pyruvate <=> 5-Guanidino-2-oxopentanoate + L-Alanine (R08197, EC 2.6.1.84). Catalysed by arginine:pyruvate transaminase: ABSY17_11315.
Indole <=> L-Tryptophan. L-Serine + Indole <=> L-Tryptophan + H2O (R00674, EC 4.2.1.20). Catalysed by tryptophan synthase alpha chain: trpA; tryptophan synthase beta chain: trpB.
3-Dehydroshikimate <=> Shikimate. Shikimate + PQQ <=> 3-Dehydroshikimate + PQQH2 (R02415, EC 1.1.5.8). Catalysed by quinate dehydrogenase (quinone): ABSY17_08725.
3-Dehydroshikimate <=> Shikimate. Shikimate + NAD+ <=> 3-Dehydroshikimate + NADH + H+ (R06847, EC 1.1.1.24). Catalysed by quinate/shikimate dehydrogenase (NAD+): ABSY17_23375.
Pyridoxal phosphate <=> Pyridoxamine phosphate. Pyridoxamine phosphate + H2O + Oxygen <=> Pyridoxal phosphate + Ammonia + Hydrogen peroxide (R00277, EC 1.4.3.5). Catalysed by pyridoxamine 5'-phosphate oxidase: pdxH.
Pyridoxamine phosphate <=> Pyridoxamine. ATP + Pyridoxamine <=> ADP + Pyridoxamine phosphate (R02493, EC 2.7.1.35). Catalysed by pyridoxine kinase: pdxY.
D-Glucono-1,5-lactone <=> D-Glucose. D-Glucose + Quinone <=> D-Glucono-1,5-lactone + Hydroquinone (R00305, EC 1.1.5.9). Catalysed by glucose dehydrogenase: ABSY17_00445.
D-Glucono-1,5-lactone <=> beta-D-Glucose. beta-D-Glucose + NAD+ <=> D-Glucono-1,5-lactone + NADH + H+ (R01520, EC 1.1.1.47). Catalysed by glucose 1-dehydrogenase: ABSY17_05390.
D-Glucono-1,5-lactone <=> beta-D-Glucose. beta-D-Glucose + NADP+ <=> D-Glucono-1,5-lactone + NADPH + H+ (R01521, EC 1.1.1.47). Catalysed by glucose 1-dehydrogenase: ABSY17_05390.
2-Dehydro-3-deoxy-D-gluconate <=> (4S)-4,6-Dihydroxy-2,5-dioxohexanoate. 2-Dehydro-3-deoxy-D-gluconate + NAD+ <=> (4S)-4,6-Dihydroxy-2,5-dioxohexanoate + NADH + H+ (R01542, EC 1.1.1.127). Catalysed by 2-dehydro-3-deoxy-D-gluconate 5-dehydrogenase: kduD (ABSY17_04460).
3-[(3aS,4S,7aS)-7a-Methyl-1,5-dioxo-octahydro-1H-inden-4-yl]propanoate <=> 3-[(3aS,4S,7aS)-7a-Methyl-1,5-dioxo-octahydro-1H-inden-4-yl]propanoyl-CoA. ATP + 3-[(3aS,4S,7aS)-7a-Methyl-1,5-dioxo-octahydro-1H-inden-4-yl]propanoate + CoA <=> AMP + Diphosphate + 3-[(3aS,4S,7aS)-7a-Methyl-1,5-dioxo-octahydro-1H-inden-4-yl]propanoyl-CoA (R10769, EC 6.2.1.41). Catalysed by HIP---CoA ligase: ABSY17_13360.
Thymine <=> Thymidine. Thymidine + Orthophosphate <=> Thymine + 2-Deoxy-D-ribose 1-phosphate (R01570, EC 2.4.2.4). Catalysed by thymidine phosphorylase: deoA (ABSY17_21645).
Thymidine <=> dTMP. ATP + Thymidine <=> ADP + dTMP (R01567, EC 2.7.1.21). Catalysed by thymidine kinase: ABSY17_08780.
dTTP <=> dTMP. dTTP + H2O <=> dTMP + Diphosphate (R11323, EC 3.6.1.9, 3.6.1.-). Catalysed by nucleoside triphosphate diphosphatase: mazG; nucleoside triphosphate pyrophosphatase: ABSY17_19580, ABSY17_23960.
Thymidine <=> dTMP. dTMP + H2O <=> Thymidine + Orthophosphate (R01569, EC 3.1.3.5, 3.1.3.89). Catalysed by 5'/3'-nucleotidase: ABSY17_01425, surE; 5'-nucleotidase: ABSY17_17745; 5'-nucleotidase / UDP-sugar diphosphatase: ABSY17_07805.
3-Hydroxypimeloyl-CoA <=> 3-Oxopimeloyl-CoA. 3-Hydroxypimeloyl-CoA + NAD+ <=> 3-Oxopimeloyl-CoA + NADH + H+ (R05305, EC 1.1.1.35). Catalysed by 3-hydroxyacyl-CoA dehydrogenase / enoyl-CoA hydratase / 3-hydroxybutyryl-CoA epimerase: ABSY17_20155; 3-hydroxyacyl-CoA dehydrogenase: ABSY17_03525, ABSY17_04105, ABSY17_13435.
3-Oxopimeloyl-CoA <=> Glutaryl-CoA. 3-Oxopimeloyl-CoA + CoA <=> Glutaryl-CoA + Acetyl-CoA (R05586, EC 2.3.1.16). Catalysed by acetyl-CoA acyltransferase: ABSY17_13345, ABSY17_13465, ABSY17_23590.
Biotin <=> Biotinyl-5'-AMP. ATP + Biotin <=> Diphosphate + Biotinyl-5'-AMP (R01074, EC 6.3.4.15). Catalysed by BirA family transcriptional regulator, biotin operon repressor / biotin---[acetyl-CoA-carboxylase] ligase: ABSY17_11195.
Biotinyl-5'-AMP <=> Holo-[carboxylase]. Biotinyl-5'-AMP + Apo-[carboxylase] <=> AMP + Holo-[carboxylase] (R05145, EC 6.3.4.15). Catalysed by BirA family transcriptional regulator, biotin operon repressor / biotin---[acetyl-CoA-carboxylase] ligase: ABSY17_11195.
(S)-Allantoin <=> (R)(-)-Allantoin (R03925, EC 5.1.99.3). Catalysed by allantoin racemase: ABSY17_00555, ABSY17_01745.
(S)-Ureidoglycine <=> (S)-Ureidoglycolate. (S)-Ureidoglycine + H2O <=> (S)-Ureidoglycolate + Ammonia (R05554, EC 3.5.3.26). Catalysed by (S)-ureidoglycine aminohydrolase: ABSY17_07260.
(S)-Ureidoglycolate <=> Urea. (S)-Ureidoglycolate <=> Glyoxylate + Urea (R00776, EC 4.3.2.3). Catalysed by ureidoglycolate lyase: ABSY17_07255.
Urea <=> HCO3-. Urea + 2 H2O <=> HCO3- + 2 Ammonia (R13420, EC 3.5.1.5). Catalysed by urease subunit alpha: ABSY17_02475; urease subunit beta: ABSY17_02480; urease subunit gamma: ABSY17_02485.
HCO3- <=> CO2. HCO3- + H+ <=> CO2 + H2O (R10092, EC 4.2.1.1). Catalysed by carbonic anhydrase: ABSY17_20550; carbonic anhydrase: ABSY17_15465.
Maltose <=> D-Glucose. Maltose + H2O <=> 2 D-Glucose (R00028, EC 3.2.1.20). Catalysed by alpha-glucosidase: ABSY17_18420, ABSY17_22135.
S-Adenosyl-L-homocysteine <=> S-Inosyl-L-homocysteine. S-Adenosyl-L-homocysteine + H2O <=> S-Inosyl-L-homocysteine + Ammonia (R00193, EC 3.5.4.28). Catalysed by 5-methylthioadenosine/S-adenosylhomocysteine deaminase: ABSY17_13665.
Tetrahydrobiopterin <=> 4a-Hydroxytetrahydrobiopterin. L-Phenylalanine + Tetrahydrobiopterin + Oxygen <=> L-Tyrosine + 4a-Hydroxytetrahydrobiopterin (R07211, EC 1.14.16.1). Catalysed by phenylalanine-4-hydroxylase: phhA.
4a-Hydroxytetrahydrobiopterin <=> Dihydrobiopterin. 4a-Hydroxytetrahydrobiopterin <=> Dihydrobiopterin + H2O (R04734, EC 4.2.1.96). Catalysed by 4a-hydroxytetrahydrobiopterin dehydratase: ABSY17_24695.
Tetrahydrobiopterin <=> 7,8-Dihydrobiopterin. Tetrahydrobiopterin + NADP+ <=> 7,8-Dihydrobiopterin + NADPH + H+ (R11765, EC 1.5.1.3). Catalysed by dihydrofolate reductase: ABSY17_10800.
L-Ornithine <=> L-Proline. L-Ornithine <=> L-Proline + Ammonia (R00671, EC 4.3.1.12). Catalysed by ornithine cyclodeaminase: ABSY17_02900.
Galactosylceramide <=> Sulfatide. Sulfatide + H2O <=> Galactosylceramide + Sulfate (R04856, EC 3.1.6.1). Catalysed by arylsulfatase: ABSY17_05250, ABSY17_18580, ABSY17_23345.
Reduced FMN <=> Dimethylbenzimidazole. Reduced FMN + Oxygen <=> Dimethylbenzimidazole + D-Erythrose 4-phosphate + H2O (R09083, EC 1.13.11.79). Catalysed by 5,6-dimethylbenzimidazole synthase: bluB (ABSY17_07775).
Formaldehyde <=> S-(Hydroxymethyl)glutathione. Glutathione + Formaldehyde <=> S-(Hydroxymethyl)glutathione (R06982, EC 4.4.1.22). Catalysed by S-(hydroxymethyl)glutathione synthase: gfa (ABSY17_16760).
S-(Hydroxymethyl)glutathione <=> S-Formylglutathione. S-(Hydroxymethyl)glutathione + NAD+ <=> S-Formylglutathione + NADH + H+ (R06983, EC 1.1.1.284). Catalysed by S-(hydroxymethyl)glutathione dehydrogenase / alcohol dehydrogenase: ABSY17_14500, ABSY17_16755.
S-Formylglutathione <=> Formate. S-Formylglutathione + H2O <=> Formate + Glutathione (R00527, EC 3.1.2.12). Catalysed by S-formylglutathione hydrolase: fghA (ABSY17_06080).
N-Methyl-L-glutamate <=> Formaldehyde. N-Methyl-L-glutamate + Acceptor + H2O <=> L-Glutamate + Formaldehyde + Reduced acceptor (R00609, EC 1.5.99.5). Catalysed by methylglutamate dehydrogenase subunit A: ABSY17_11355; methylglutamate dehydrogenase subunit B: ABSY17_11350; methylglutamate dehydrogenase subunit C: ABSY17_11345; methylglutamate dehydrogenase subunit D: soxG (ABSY17_11340).
Molybdoenzyme molybdenum cofactor <=> Guanylyl molybdenum cofactor. Molybdoenzyme molybdenum cofactor + GTP <=> Guanylyl molybdenum cofactor + Diphosphate (R11581, EC 2.7.7.77). Catalysed by molybdenum cofactor guanylyltransferase: mobA (ABSY17_11865).
5-Oxoproline <=> L-Glutamate. ATP + 5-Oxoproline + 2 H2O <=> ADP + Orthophosphate + L-Glutamate (R00251, EC 3.5.2.9). Catalysed by 5-oxoprolinase (ATP-hydrolysing) subunit A: ABSY17_03455.
Propanoate <=> Propanoyl-CoA. ATP + Propanoate + CoA <=> ADP + Orthophosphate + Propanoyl-CoA (R00920, EC 6.2.1.13). Catalysed by acetate---CoA ligase (ADP-forming): ABSY17_13245.
Propanoate <=> Propanoyl-CoA. ATP + Propanoate + CoA <=> AMP + Diphosphate + Propanoyl-CoA (R00925, EC 6.2.1.1, 6.2.1.17). Catalysed by acetyl-CoA synthetase: ABSY17_02765, ABSY17_06795, acs; propionyl-CoA synthetase: ABSY17_05470.
Propanoate <=> Propanoyl-CoA. Acetyl-CoA + Propanoate <=> Acetate + Propanoyl-CoA (R00928, EC 2.8.3.1). Catalysed by propionate CoA-transferase: ABSY17_07650.
Propanoate <=> Propanoyl phosphate. ATP + Propanoate <=> ADP + Propanoyl phosphate (R01353, EC 2.7.2.1). Catalysed by acetate kinase: ABSY17_00640.
D-Tagatose 6-phosphate <=> D-Tagatose 1,6-bisphosphate. D-Tagatose 6-phosphate + ATP <=> D-Tagatose 1,6-bisphosphate + ADP (R03236, EC 2.7.1.11). Catalysed by ATP-dependent phosphofructokinase / diphosphate-dependent phosphofructokinase: ABSY17_07165.
myo-Inositol 4-phosphate <=> myo-Inositol. myo-Inositol 4-phosphate + H2O <=> myo-Inositol + Orthophosphate (R01186, EC 3.1.3.25). Catalysed by myo-inositol-1(or 4)-monophosphatase: ABSY17_05115, ABSY17_05965, ABSY17_05970, ABSY17_17140.
4-Aminobutyraldehyde <=> 4-Aminobutanoate. 4-Aminobutyraldehyde + NADP+ + H2O <=> 4-Aminobutanoate + NADPH + H+ (R01986, EC 1.2.1.3). Catalysed by aldehyde dehydrogenase (NAD+): ABSY17_02055, ABSY17_03095, ABSY17_07050, ABSY17_07155, ABSY17_20525, ABSY17_22690.
4-Aminobutyraldehyde <=> 4-Aminobutanoate. 4-Aminobutyraldehyde + NAD+ + H2O <=> 4-Aminobutanoate + NADH + H+ (R02549, EC 1.2.1.19, 1.2.1.3). Catalysed by aldehyde dehydrogenase (NAD+): ABSY17_02055, ABSY17_03095, ABSY17_07050, ABSY17_07155, ABSY17_20525, ABSY17_22690; aminobutyraldehyde dehydrogenase: ABSY17_07625.
Putrescine <=> 4-Aminobutyraldehyde. Putrescine + Pyruvate <=> 4-Aminobutyraldehyde + L-Alanine (R08714, EC 2.6.1.113). Catalysed by putrescine---pyruvate transaminase: ABSY17_11550.
Carboxyspermidine <=> Spermidine. Carboxyspermidine <=> Spermidine + CO2 (R09081, EC 4.1.1.96). Catalysed by carboxynorspermidine decarboxylase: nspC.
Spermidine <=> 1,3-Diaminopropane + 4-Aminobutyraldehyde. Spermidine + Oxygen + H2O <=> 1,3-Diaminopropane + 4-Aminobutyraldehyde + Hydrogen peroxide (R01914, EC 1.5.99.6). Catalysed by spermidine dehydrogenase: ABSY17_04455.
Spermidine <=> 1,3-Diaminopropane + 4-Aminobutyraldehyde. Spermidine + Acceptor + H2O <=> 1,3-Diaminopropane + 4-Aminobutyraldehyde + Reduced acceptor (R01915, EC 1.5.99.6). Catalysed by spermidine dehydrogenase: ABSY17_04455.
3,4-Dihydroxymandelaldehyde <=> 3,4-Dihydroxyphenylethyleneglycol. 3,4-Dihydroxyphenylethyleneglycol + NAD+ <=> 3,4-Dihydroxymandelaldehyde + NADH + H+ (R04880, EC 1.1.1.1). Catalysed by S-(hydroxymethyl)glutathione dehydrogenase / alcohol dehydrogenase: ABSY17_14500, ABSY17_16755; alcohol dehydrogenase, propanol-preferring: adhP, ABSY17_07065, ABSY17_09675.
Creatinine <=> Creatine. Creatinine + H2O <=> Creatine (R01884, EC 3.5.2.10). Catalysed by creatinine amidohydrolase: ABSY17_00490, ABSY17_04415, ABSY17_11305.
Creatinine <=> N-Methylhydantoin. Creatinine + H2O <=> N-Methylhydantoin + Ammonia (R02922, EC 3.5.4.21). Catalysed by cytosine/creatinine deaminase: ABSY17_04430, ABSY17_20495.
N-Methylhydantoin <=> N-Carbamoylsarcosine. ATP + N-Methylhydantoin + 2 H2O <=> ADP + Orthophosphate + N-Carbamoylsarcosine (R03187, EC 3.5.2.14). Catalysed by N-methylhydantoinase A: ABSY17_02075, ABSY17_03975, ABSY17_13280, ABSY17_22705; N-methylhydantoinase B: ABSY17_02080, ABSY17_13275, ABSY17_22710.
L-Glutamate 5-semialdehyde <=> L-Glutamate. L-Glutamate 5-semialdehyde + NAD+ + H2O <=> L-Glutamate + NADH + H+ (R00245, EC 1.2.1.88). Catalysed by RHH-type transcriptional regulator, proline utilization regulon repressor / proline dehydrogenase / delta 1-pyrroline-5-carboxylate dehydrogenase: putA.
3'-Phosphoadenylyl sulfate <=> Adenylyl sulfate. 3'-Phosphoadenylyl sulfate + H2O <=> Adenylyl sulfate + Orthophosphate (R00508, EC 3.1.3.7). Catalysed by 3'(2'), 5'-bisphosphate nucleotidase: cysQ (ABSY17_18485).
Parapyruvate <=> Pyruvate. Parapyruvate <=> 2 Pyruvate (R00008, EC 4.1.3.17). Catalysed by 4-hydroxy-4-methyl-2-oxoglutarate aldolase: ABSY17_19660.
Galactitol <=> D-Tagatose. Galactitol + NAD+ <=> D-Tagatose + NADH + H+ (R02928, EC 1.1.1.16). Catalysed by galactitol 2-dehydrogenase / sorbitol dehydrogenase: ABSY17_21740.
Galactitol <=> Galactitol 1-phosphate. Galactitol + Protein N(pi)-phospho-L-histidine <=> Galactitol 1-phosphate + Protein histidine (R05570, EC 2.7.1.200). Catalysed by galactitol PTS system EIIA component: ABSY17_07820; galactitol PTS system EIIB component: ABSY17_07825; galactitol PTS system EIIC component: ABSY17_07815.
D-Galactose <=> D-Galactono-1,4-lactone. D-Galactose + NAD+ <=> D-Galactono-1,4-lactone + NADH + H+ (R01094, EC 1.1.1.48). Catalysed by galactose dehydrogenase: ABSY17_23580.
D-Galactose <=> D-Galactono-1,4-lactone. D-Galactose + NADP+ <=> D-Galactono-1,4-lactone + NADPH + H+ (R01097, EC 1.1.1.120, 1.1.1.48). Catalysed by galactose dehydrogenase: ABSY17_23580.
sn-Glycerol 3-phosphate <=> Glycerone phosphate. sn-Glycerol 3-phosphate + NAD+ <=> Glycerone phosphate + NADH + H+ (R00842, EC 1.1.1.94). Catalysed by glycerol-3-phosphate dehydrogenase (NAD(P)+): ABSY17_25095.
sn-Glycerol 3-phosphate <=> Glycerone phosphate. sn-Glycerol 3-phosphate + NADP+ <=> Glycerone phosphate + NADPH + H+ (R00844, EC 1.1.1.94). Catalysed by glycerol-3-phosphate dehydrogenase (NAD(P)+): ABSY17_25095.
sn-Glycerol 3-phosphate <=> Glycerol. ATP + Glycerol <=> ADP + sn-Glycerol 3-phosphate (R00847, EC 2.7.1.30). Catalysed by glycerol kinase: glpK (ABSY17_16960).
sn-Glycerol 3-phosphate <=> Glycerone phosphate. sn-Glycerol 3-phosphate + FAD <=> Glycerone phosphate + FADH2 (R00848, EC 1.1.5.3). Catalysed by glycerol-3-phosphate dehydrogenase: glpD (ABSY17_16925).
sn-Glycerol 3-phosphate <=> 1-Acyl-sn-glycerol 3-phosphate. Acyl phosphate + sn-Glycerol 3-phosphate <=> 1-Acyl-sn-glycerol 3-phosphate + Orthophosphate (R12241, EC 2.3.1.275). Catalysed by acyl phosphate:glycerol-3-phosphate acyltransferase: plsY (ABSY17_12355).
1,2-Diacyl-sn-glycerol <=> Phosphatidate. ATP + 1,2-Diacyl-sn-glycerol <=> ADP + Phosphatidate (R02240, EC 2.7.1.107). Catalysed by diacylglycerol kinase (ATP): ABSY17_12160.
N-Acetyl-D-glucosamine 6-phosphate <=> D-Glucosamine 6-phosphate. N-Acetyl-D-glucosamine 6-phosphate + H2O <=> D-Glucosamine 6-phosphate + Acetate (R02059, EC 3.5.1.25). Catalysed by N-acetylglucosamine-6-phosphate deacetylase: nagA (ABSY17_22760).
N-Acetyl-D-glucosamine 6-phosphate <=> N-Acetyl-D-mannosamine 6-phosphate (R02087, EC 5.1.3.9). Catalysed by N-acylglucosamine-6-phosphate 2-epimerase: ABSY17_15690.
N-Acetyl-D-glucosamine 6-phosphate <=> N-Acetylmuramic acid 6-phosphate. (R)-Lactate + N-Acetyl-D-glucosamine 6-phosphate <=> N-Acetylmuramic acid 6-phosphate + H2O (R08555, EC 4.2.1.126). Catalysed by N-acetylmuramic acid 6-phosphate etherase: ABSY17_22740.
Methanol <=> Formaldehyde. Methanol + NAD+ <=> Formaldehyde + NADH + H+ (R00605, EC 1.1.1.244). Catalysed by methanol dehydrogenase: ABSY17_07035.
5-Dehydro-4-deoxy-D-glucuronate <=> (4S)-4,6-Dihydroxy-2,5-dioxohexanoate (R04383, EC 5.3.1.17). Catalysed by 4-deoxy-L-threo-5-hexosulose-uronate ketol-isomerase: kduI (ABSY17_04490).
CDP-diacylglycerol <=> Phosphatidylglycerophosphate. CDP-diacylglycerol + sn-Glycerol 3-phosphate <=> CMP + Phosphatidylglycerophosphate (R01801, EC 2.7.8.5). Catalysed by CDP-diacylglycerol---glycerol-3-phosphate 3-phosphatidyltransferase: pgsA (ABSY17_17430).
CDP-diacylglycerol + Phosphatidylglycerol <=> Cardiolipin. Phosphatidylglycerol + CDP-diacylglycerol <=> Cardiolipin + CMP (R02030, EC 2.7.8.41). Catalysed by cardiolipin synthase (CMP-forming): ABSY17_17365.
Cardiolipin <=> Phosphatidylglycerol. 2 Phosphatidylglycerol <=> Cardiolipin + Glycerol (R07390, EC 2.7.8.-). Catalysed by cardiolipin synthase A/B: cls (ABSY17_24560).
Cardiolipin <=> Phosphatidylglycerol. Phosphatidylglycerol + Phosphatidylethanolamine <=> Cardiolipin + Ethanolamine (R11062, EC 2.7.8.-). Catalysed by cardiolipin synthase C: family.
D-Glucose 6-phosphate <=> D-Glucose. ATP + D-Glucose <=> ADP + D-Glucose 6-phosphate (R00299, EC 2.7.1.2). Catalysed by glucokinase: ABSY17_23525.
D-Glucose 6-phosphate <=> D-Fructose 6-phosphate (R00771, EC 5.3.1.9). Catalysed by glucose-6-phosphate isomerase: pgi.
D-Ornithine <=> 5-Amino-2-oxopentanoic acid. D-Ornithine + 2-Oxo acid <=> 5-Amino-2-oxopentanoic acid + D-Amino acid (R02459, EC 2.6.1.21). Catalysed by D-alanine transaminase: ABSY17_02180, ABSY17_02855, ABSY17_03460, ABSY17_12750.
Glutathione <=> Cys-Gly. Glutathione + H2O <=> Cys-Gly + L-Glutamate (R00494, EC 3.4.19.13). Catalysed by gamma-glutamyltranspeptidase / glutathione hydrolase: ggt (ABSY17_00655), ABSY17_22260.
Cys-Gly <=> Glycine + L-Cysteine. Cys-Gly + H2O <=> L-Cysteine + Glycine (R00899, EC 3.4.11.1, 3.4.11.2). Catalysed by leucyl aminopeptidase: ABSY17_17485, ABSY17_21020; aminopeptidase N: pepN (ABSY17_18055).
Glutathione <=> (5-L-Glutamyl)-L-amino acid. Glutathione + L-Amino acid <=> Cys-Gly + (5-L-Glutamyl)-L-amino acid (R01262, EC 2.3.2.2). Catalysed by gamma-glutamyltranspeptidase / glutathione hydrolase: ggt, ABSY17_22260.
Glutathione <=> R-S-Glutathione. RX + Glutathione <=> Halide + R-S-Glutathione (R03522, EC 2.5.1.18). Catalysed by glutathione S-transferase: ABSY17_02610, ABSY17_02980, ABSY17_06660, ABSY17_06955, ABSY17_10935, ABSY17_11820, ABSY17_16055, ABSY17_17450, ABSY17_17660, ABSY17_21405, gstA (ABSY17_21600), ABSY17_23500.
R-S-Glutathione <=> R-S-Cysteinylglycine. R-S-Glutathione + H2O <=> R-S-Cysteinylglycine + L-Glutamate (R03916, EC 2.3.2.2). Catalysed by gamma-glutamyltranspeptidase / glutathione hydrolase: ggt, ABSY17_22260.
R-S-Cysteinylglycine <=> S-Substituted L-cysteine. R-S-Cysteinylglycine + H2O <=> S-Substituted L-cysteine + Glycine (R04951, EC 3.4.11.1, 3.4.11.2). Catalysed by leucyl aminopeptidase: ABSY17_17485, ABSY17_21020; aminopeptidase N: pepN.
Glutathione disulfide <=> Glutathione. 2 Glutathione + NADP+ <=> Glutathione disulfide + NADPH + H+ (R00115, EC 1.8.1.7). Catalysed by glutathione reductase (NADPH): gor (ABSY17_12140).
Glutathione <=> 5-Oxoproline + Cys-Gly. Glutathione <=> Cys-Gly + 5-Oxoproline (R11861, EC 4.3.2.7). Catalysed by glutathione-specific gamma-glutamylcyclotransferase: ABSY17_06605.
Glutathione disulfide <=> Glutathione. 2 Glutathione + ROOH <=> Glutathione disulfide + H2O + ROH (R12578, EC 1.11.1.27). Catalysed by glutaredoxin/glutathione-dependent peroxiredoxin: ABSY17_18690.
L-Fuculose 1-phosphate <=> Glycerone phosphate. L-Fuculose 1-phosphate <=> Glycerone phosphate + (S)-Lactaldehyde (R02262, EC 4.1.2.17). Catalysed by L-fuculose-phosphate aldolase: ABSY17_03385.
L-Fucono-1,5-lactone <=> L-Fuconate. L-Fucono-1,5-lactone + H2O <=> L-Fuconate (R10689, EC 3.1.1.120). Catalysed by L-fucono-1,5-lactonase: ABSY17_24595.
